Cardiolipin Biosynthesis CL(18:0/22:6(4Z,7Z,10Z,13Z,16Z,19Z)/18:1(11Z)/18:0) (SMP0093854, PW094875)

Organism: Rattus norvegicus
Category: Metabolic

Reactions
1. NADH + Dihydroxyacetone phosphate + Hydrogen Ion => NAD + Glycerol 3-phosphate; enzyme: Glycerol-3-phosphate dehydrogenase [NAD(+)], cytoplasmic (Gpd1l)
2. Stearoyl-CoA + Glycerol 3-phosphate => Coenzyme A + LPA(18:0/0:0); enzyme: Glycerol-3-phosphate acyltransferase 2, mitochondrial (Gpat2)
3. Docosahexaenoyl-CoA + LPA(18:0/0:0) => Coenzyme A + PA(18:0/22:6(4Z,7Z,10Z,13Z,16Z,19Z)); enzyme: 1-acylglycerol-3-phosphate O-acyltransferase 1
4. Transport: PA(18:0/22:6(4Z,7Z,10Z,13Z,16Z,19Z)) [Mitochondrial Outer Membrane] => PA(18:0/22:6(4Z,7Z,10Z,13Z,16Z,19Z)) [Mitochondrial Inner Membrane]
5. Cytidine triphosphate + PA(18:0/22:6(4Z,7Z,10Z,13Z,16Z,19Z)) => CDP-DG(18:0/22:6(4Z,7Z,10Z,13Z,16Z,19Z)) + Pyrophosphate; enzyme: Phosphatidate cytidylyltransferase (Cds2); EC 2.7.7.41
6. CDP-DG(18:0/22:6(4Z,7Z,10Z,13Z,16Z,19Z)) + Glycerol 3-phosphate => Cytidine monophosphate + PGP(18:0/22:6(4Z,7Z,10Z,13Z,16Z,19Z)); enzyme: CDP-diacylglycerol--glycerol-3-phosphate 3-phosphatidyltransferase (Pgs1); EC 2.7.8.5
7. Water + PGP(18:0/22:6(4Z,7Z,10Z,13Z,16Z,19Z)) => PG(18:0/22:6(4Z,7Z,10Z,13Z,16Z,19Z)) + Phosphate; enzyme: Phosphatidylglycerophosphatase and protein-tyrosine phosphatase 1 (Ptpmt1)
8. PG(18:0/22:6(4Z,7Z,10Z,13Z,16Z,19Z)) + CDP-DG(18:1(11Z)/18:0) => Cytidine monophosphate + CL(18:0/22:6(4Z,7Z,10Z,13Z,16Z,19Z)/18:1(11Z)/18:0); enzyme: Cardiolipin synthase (CMP-forming) (Crls1)

Linked pathways
Glycolysis via Dihydroxyacetone phosphate

Proteins
Phosphatidate cytidylyltransferase (Cds2, G3V8W2); Phosphatidylglycerophosphatase and protein-tyrosine phosphatase 1 (Ptpmt1, G3V7B6); CDP-diacylglycerol--glycerol-3-phosphate 3-phosphatidyltransferase (Pgs1, D4A5W8); Cardiolipin synthase (CMP-forming) (Crls1, Q5U2V5); Glycerol-3-phosphate dehydrogenase [NAD(+)] (Gpd1l, D3ZAP9); Glycerol-3-phosphate acyltransferase 2, mitochondrial (Gpat2, D3ZI76); 1-acylglycerol-3-phosphate O-acyltransferase 1

Metabolites
CDP-DG(18:0/22:6(4Z,7Z,10Z,13Z,16Z,19Z)); CDP-DG(18:1(11Z)/18:0); CL(18:0/22:6(4Z,7Z,10Z,13Z,16Z,19Z)/18:1(11Z)/18:0); Coenzyme A; Cytidine monophosphate; Cytidine triphosphate; Dihydroxyacetone phosphate; Docosahexaenoyl-CoA; Glycerol 3-phosphate; Hydrogen Ion; LPA(18:0/0:0); NAD; NADH; PA(18:0/22:6(4Z,7Z,10Z,13Z,16Z,19Z)); PG(18:0/22:6(4Z,7Z,10Z,13Z,16Z,19Z)); PGP(18:0/22:6(4Z,7Z,10Z,13Z,16Z,19Z)); Phosphate; Pyrophosphate; Stearoyl-CoA; Water

Summary
Cardiolipin (CL) is an important component of the inner mitochondrial membrane where it constitutes about 20% of the total lipid composition. It is essential for the optimal function of numerous enzymes that are involved in mitochondrial energy metabolism (Wikipedia). Cardiolipin biosynthesis occurs mainly in the mitochondria, but there also exists an alternative synthesis route for CDP-diacylglycerol that takes place in the endoplasmic reticulum. This second route may supplement this pathway. All membrane-localized enzymes are coloured dark green in the image. First, dihydroxyacetone phosphate (or glycerone phosphate) from glycolysis is used by the cytosolic enzyme glycerol-3-phosphate dehydrogenase [NAD(+)] to synthesize sn-glycerol 3-phosphate. Second, the mitochondrial outer membrane enzyme glycerol-3-phosphate acyltransferase esterifies an acyl-group to the sn-1 position of sn-glycerol 3-phosphate to form 1-acyl-sn-glycerol 3-phosphate (lysophosphatidic acid or LPA). Third, the enzyme 1-acyl-sn-glycerol-3-phosphate acyltransferase converts LPA into phosphatidic acid (PA or 1,2-diacyl-sn-glycerol 3-phosphate) by esterifying an acyl-group to the sn-2 position of the glycerol backbone. PA is then transferred to the inner mitochondrial membrane to continue cardiolipin synthesis. Fourth, magnesium-dependent phosphatidate cytidylyltransferase catalyzes the conversion of PA into CDP-diacylglycerol. Fifth, CDP-diacylglycerol--glycerol-3-phosphate 3-phosphatidyltransferase synthesizes phosphatidylglycerophosphate (PGP). Sixth, phosphatidylglycerophosphatase and protein-tyrosine phosphatase dephosphorylates PGP to form phosphatidylglycerol (PG). Last, cardiolipin synthase catalyzes the synthesis of cardiolipin by transferring a phosphatidyl group from a second CDP-diacylglycerol to PG. It requires a divalent metal cation cofactor.